480.217 (emmamglass/ProbioticsAndWomensHealth): Fluorobenzoate degradation
Organism: Moraxella catarrhalis
7 reactions and 3 genes.
The model file names no subsystems; reactions are grouped by the subsystem or pathway that their identifiers have in BiGG, VMH, KEGG or MetaCyc, so a group may be only a fragment of its pathway.
Gene identifiers with a prefix, such as mari:ACP86_11995, appear to be sequence matches in KEGG and can belong to other species.

1. 4-fluorobenzoate,NADH:oxygen oxidoreductase (1,2-hydroxylating), EC 1.14.12.10
   4-Fluorobenzoate + NADH + O2 + H+ ⇌ 4-Fluorocyclohexadiene-cis,cis-1,2-diol-1-carboxylate + NAD  (cytosol)
   Genes: mari:ACP86_11995

2. 2-fluorobenzoate,NADH:oxygen oxidoreductase (1,2-hydroxylating), EC 1.14.12.10
   2-Fluorobenzoate + NADH + O2 + H+ ⇌ 2-Fluorocyclohexadiene-cis,cis-1,2-diol-1-carboxylate + NAD  (cytosol)
   Genes: mari:ACP86_11995

3. 3-fluorobenzoate,NADH:oxygen oxidoreductase (1,2-hydroxylating), EC 1.14.12.10
   3-Fluorobenzoate + NADH + O2 + H+ ⇌ 3-Fluorocyclohexadiene-cis,cis-1,2-diol-1-carboxylate + NAD  (cytosol)
   Genes: mari:ACP86_11995

4. 2-fluorobenzoate,NADH:oxygen oxidoreductase (1,2-hydroxylating), EC 1.14.12.10
   NADH + O2 + H+ + 2-Fluorobenzoate ⇌ 6-Fluorocyclohexadiene-cis,cis-1,2-diol-1-carboxylate + NAD  (cytosol)
   Genes: mari:ACP86_11995

5. 3-fluorobenzoate,NADH:oxygen oxidoreductase (1,2-hydroxylating), EC 1.14.12.10
   NADH + O2 + H+ + 3-Fluorobenzoate ⇌ 5-Fluorocyclohexadiene-cis,cis-1,2-diol-1-carboxylate + NAD  (cytosol)
   Genes: mari:ACP86_11995

6. 5-fluoromuconolactone lactonohydrolase, EC 3.1.1.45
   5-Fluoromuconolactone + H2O ⇌ F- + 2 H+ + Maleylacetate  (cytosol)
   Genes: xba:C7S18_18470 or cap:CLDAP_13410

7. 4-fluoromuconolactone lactonohydrolase, EC 3.1.1.45
   4-Fluoromuconolactone + H2O ⇌ 2 H+ + F- + Maleylacetate  (cytosol)
   Genes: xba:C7S18_18470 or cap:CLDAP_13410

Genes: mari:ACP86_11995, xba:C7S18_18470, cap:CLDAP_13410